Isoquinoline alkaloid biosynthesis in Escherichia coli (strain 'clone D i2')
Subsystem of Path2Models BMID000000142537, a genome-scale metabolic model of Escherichia coli (strain 'clone D i2'). It holds 2 reactions and 2 genes.
The model assigns no subsystems; reactions are grouped by the KEGG pathway of their KEGG reaction, so a group may be only a fragment of its pathway. Arrows are two-way because the pipeline did not curate directions.

1. L-tyrosine:2-oxoglutarate aminotransferase (MNXR32524_i), EC 2.6.1.1, 2.6.1.5, 2.6.1.57, 2.6.1.9
   2-oxoglutarate + L-tyrosine zwitterion <=> 3-(4-hydroxyphenyl)pyruvate + L-glutamate  (intracellular)
   Genes: i02_2348 or i02_4616

2. L-Tyrosine:oxygen oxidoreductase (deaminating) (MNXR14134_i), EC 1.4.3.2
   H(+) + H2O + dioxygen + L-tyrosine zwitterion <=> H(+) + NH4(+) + 3-(4-hydroxyphenyl)pyruvate + hydrogen peroxide  (intracellular)
   Genes: i02_2348 or i02_4616